Folate metabolism in Helicobacter pylori NQ4216
Subsystem of AGORA2 Helicobacter pylori NQ4216, a genome-scale metabolic model of Helicobacter pylori NQ4216, version 2.01. It holds 25 reactions and 22 genes.
Reactions are grouped by the subsystem they have in other AGORA2 strains.

1. 4-amino-4-deoxychorismate synthase, EC 2.6.1.85
   chorismate + L-glutamine => 4-amino-4-deoxychorismate + L-glutamate  (cytoplasm)
   Genes: 992023.3.1513_21.peg or 992023.3.495_22.peg or 992023.3.496_22.peg
   MetaNetX MNXR30623

2. 4-aminobenzoate synthase, EC 4.1.3.38
   4-amino-4-deoxychorismate => 4-Aminobenzoate + H+ + Pyruvate  (cytoplasm)
   Genes: 992023.3.495_22.peg or 992023.3.496_22.peg
   MetaNetX MNXR467

3. dihydropteroate synthase, EC 2.5.1.15
   2-Amino-4-hydroxy-6-hydroxymethyl-7,8-dihydropteridine + 4-Aminobenzoate => Dihydropteroate + H2O  (cytoplasm)
   Genes: AYS48_RS07030 or WP_000636031.1 or WP_000570923.1
   MetaNetX MNXR1587

4. dihydrofolate synthase, EC 6.3.2.12
   ATP + Dihydropteroate + L-glutamate => ADP + 7,8-Dihydrofolate + H+ + phosphate  (cytoplasm)
   Genes: 992023.3.145_11_19.peg
   MetaNetX MNXR32670

5. dihydrofolate reductase, EC 1.5.1.3
   7,8-Dihydrofolate + NADP+ <=> Folate + NADPH  (cytoplasm)
   Genes: AYS48_RS07030
   MetaNetX MNXR2269

6. Dihydrofolate Reductase, EC 1.5.1.3
   7,8-Dihydrofolate + H+ + NADPH <=> NADP+ + 5,6,7,8-Tetrahydrofolate  (cytoplasm)
   Genes: 992023.3.1459_13.peg
   Rhea 15012; KEGG R00939; MetaNetX MNXR97401

7. 5-Formyltetrahydrofolate:L-glutamate N-formiminotransferase
   5-formyltetrahydrofolate(2-) + L-glutamate <=> H+ + N-Formyl-L-glutamate + 5,6,7,8-Tetrahydrofolate  (cytoplasm)
   Genes: AYS48_RS06550 or WP_000548382.1

8. TetrahydrofolateL-glutamate gamma-ligase (ADP-forming), EC 6.3.2.17
   ATP + L-glutamate + 5,6,7,8-Tetrahydrofolate => ADP + H+ + phosphate + Tetrahydrofolyl-[Glu](2)  (cytoplasm)
   Genes: 992023.3.145_11_19.peg
   MetaNetX MNXR82872

9. Glutamate formiminotransferase (EC 2.1.2.5) @ Glutamate formyltransferase
   5-Formiminotetrahydrofolate + L-glutamate <=> N-Formimidoyl-L-glutamate + H+ + 5,6,7,8-Tetrahydrofolate  (cytoplasm)
   Genes: AYS48_RS06550 or WP_000548382.1
   MetaNetX MNXR32839

10. dihydropteroate synthase, EC 2.5.1.15
   2-Amino-4-hydroxy-6-hydroxymethyl-7,8-dihydropteridine diphosphate + 4-Aminobenzoate => Dihydropteroate + Diphosphate  (cytoplasm)
   Genes: 992023.3.1459_13.peg
   MetaNetX MNXR69004

11. Folylpolyglutamate Synthetase (10Fthf), EC 6.3.2.17
   10-Formyltetrahydrofolate + ATP + 4 L-glutamate => 10-formyltetrahydrofolate-[Glu](5) + ADP + 3 H2O + H+ + phosphate  (cytoplasm)
   Genes: (AYS48_RS00675 or WP_000797921.1) and AYS48_RS00675
   MetaNetX MNXR81305

12. Meso-diaminopimelate D-dehydrogenase, EC 1.4.1.16
   meso-2,6-Diaminoheptanedioate + H2O + NADP+ <=> H+ + L-2-Amino-6-oxopimelate + NADPH + Ammonium  (cytoplasm)
   Genes: 992023.3.492.peg
   MetaNetX MNXR93769

13. Dihydroneopterin triphosphate pyrophosphatase, EC 3.6.1.-
   7,8-dihydroneopterin 3-triphosphate(4-) + H2O => Dihydroneopterin monophosphate + H+ + Diphosphate  (cytoplasm)
   MetaNetX MNXR1717

14. Dihydroneopterin monophosphate dephosphorylase, EC 3.6.1.-
   Dihydroneopterin monophosphate + H2O => Dihydroneopterin + phosphate  (cytoplasm)
   MetaNetX MNXR1716

15. dihydroneopterin aldolase, EC 4.1.2.25
   Dihydroneopterin => 2-Amino-4-hydroxy-6-hydroxymethyl-7,8-dihydropteridine + glycolaldehyde  (cytoplasm)
   Genes: 992023.3.1146_7.peg or 992023.3.87_7.peg
   MetaNetX MNXR1567

16. 2-amino-4-hydroxy-6-hydroxymethyldihydropteridine diphosphokinase, EC 2.7.6.3
   2-Amino-4-hydroxy-6-hydroxymethyl-7,8-dihydropteridine + ATP => 2-Amino-4-hydroxy-6-hydroxymethyl-7,8-dihydropteridine diphosphate + AMP + H+  (cytoplasm)
   Genes: 992023.3.615.peg
   MetaNetX MNXR55638

17. 5-Formethyltetrahydrofolate Cyclo-Ligase, EC 6.3.3.2
   5-formyltetrahydrofolate(2-) + ATP => ADP + 5,10-Methenyltetrahydrofolate + phosphate  (cytoplasm)
   Genes: WP_000816575.1 or AYS48_RS05290
   Rhea 10491; KEGG R02301; MetaNetX MNXR99668

18. Methenyltetrahydrofolate Cyclohydrolase, EC 3.5.4.9
   H2O + 5,10-Methenyltetrahydrofolate <=> 10-Formyltetrahydrofolate + H+  (cytoplasm)
   Genes: AYS48_RS04370 and AYS48_RS04370
   Rhea 23703; KEGG R01655; MetaNetX MNXR101748

19. formyltetrahydrofolate deformylase, EC 3.5.1.10
   10-Formyltetrahydrofolate + H2O => Formate + H+ + 5,6,7,8-Tetrahydrofolate  (cytoplasm)
   Genes: WP_001872968.1 or AYS48_RS07960
   MetaNetX MNXR2317

20. Methylenetetrahydrofolate Dehydrogenase (NADP), EC 1.5.1.5
   5,10-Methylenetetrahydrofolate + NADP+ <=> 5,10-Methenyltetrahydrofolate + NADPH  (cytoplasm)
   Genes: AYS48_RS04370 and AYS48_RS04370
   Rhea 22815; KEGG R01220; MetaNetX MNXR101749

21. GTP 7, 8-8, 9-Dihydrolase, EC 3.5.4.16
   GTP + H2O => Formamidopyrimidine nucleoside triphosphate  (cytoplasm)
   Genes: AYS48_RS06090
   MetaNetX MNXR2834

22. Formamidopyrimidine Nucleoside Triphosphate 7, 8-8, 9-Dihydrolase, EC 3.5.4.16
   Formamidopyrimidine nucleoside triphosphate + H2O => 2,5-Diaminopyrimidine nucleoside triphosphate + Formate + H+  (cytoplasm)
   Genes: AYS48_RS06090
   MetaNetX MNXR85297

23. GTP 7, 8-8, 9-Dihydrolase, EC 3.5.4.16
   2,5-Diaminopyrimidine nucleoside triphosphate => 2,5-Diamino-6-(5-triphosphoryl-3,4-trihydroxy-2-oxopentyl)- amino-4-oxopyrimidine  (cytoplasm)
   Genes: AYS48_RS06090
   MetaNetX MNXR74388

24. 2-Amino-4-Hydroxy-6- (Erythro-1, 2, 3-Trihydroxypropyl) Dihydropteridine Triphosphate 7, 8-8, 9-Dihydrolase, EC 3.5.4.16
   7,8-dihydroneopterin 3-triphosphate(4-) + H2O => 2,5-Diamino-6-(5-triphosphoryl-3,4-trihydroxy-2-oxopentyl)- amino-4-oxopyrimidine  (cytoplasm)
   Genes: AYS48_RS06090
   MetaNetX MNXR74304

25. 5-Methyltetrahydrofolate:NAD+ Oxidoreductase / Ec:1.5.1.20
   5-Methyltetrahydrofolate + NAD+ <=> 2 H+ + 5,10-Methylenetetrahydrofolate + NADH  (cytoplasm)
   MetaNetX MNXR3644

Genes: AYS48_RS06550, WP_000548382.1, 992023.3.495_22.peg, 992023.3.496_22.peg, 992023.3.1513_21.peg, 992023.3.492.peg, AYS48_RS07030, 992023.3.1459_13.peg, 992023.3.145_11_19.peg, 992023.3.1146_7.peg, 992023.3.87_7.peg, WP_000636031.1, WP_000570923.1, AYS48_RS00675, WP_000797921.1, WP_000816575.1, AYS48_RS05290, WP_001872968.1, AYS48_RS07960, 992023.3.615.peg, AYS48_RS04370, AYS48_RS06090